Cardiolipin Biosynthesis CL(15:0/a-17:0/a-21:0/23:0) (PW306389)

Organism: Mus musculus
Category: Metabolic
Propagated by homology from PW224418

Reactions among these elements:
1. Dihydroxyacetone phosphate + NADH => Glycerol 3-phosphate + NAD; enzyme: Glycerol-3-phosphate dehydrogenase [NAD(+)], cytoplasmic (Gpd1)
2. CDP-DG(15:0/15:0) + Glycerol 3-phosphate => PGP(15:0/15:0) + Cytidine monophosphate; enzyme: CDP-diacylglycerol--glycerol-3-phosphate 3-phosphatidyltransferase, mitochondrial

Proteins:
Glycerol-3-phosphate dehydrogenase [NAD(+)], cytoplasmic (Gpd1, P13707); Glycerol-3-phosphate dehydrogenase [NAD(+)], cytoplasmic (Gpd1, Q5DTS5); 1-Acyl-sn-glycerol-3-phosphate acyltransferase epsilon (Agpat5, Q9D1E8); 1-acyl-sn-glycerol-3-phosphate acyltransferase epsilon (Agpat5, Q8CGN6); Phosphatidate cytidylyltransferase 2 (Cds2, Q99L43); Phosphatidate cytidylyltransferase 2 (Cds2, Q6NSU1); CDP-diacylglycerol--glycerol-3-phosphate 3-phosphatidyltransferase, mitochondrial (Pgs1, Q8BHF7); CDP-diacylglycerol--glycerol-3-phosphate 3-phosphatidyltransferase, mitochondrial (Pgs1, Q8R4R7); Phosphatidylglycerophosphatase and protein-tyrosine phosphatase 1 (Ptpmt1, Q66GT5); Phosphatidylglycerophosphatase and protein-tyrosine phosphatase 1 (Ptpmt1, Q9D622); Glycerol-3-phosphate acyltransferase; Cardiolipin synthase

Genes in the diagram:
Gpam, Crls1

Metabolites:
CDP-DG(15:0/15:0); Coenzyme A; Cytidine monophosphate; Cytidine triphosphate; Dihydroxyacetone phosphate; Glycerol 3-phosphate; Hydrogen Ion; LysoPA(15:0/0:0); NAD; NADH; Oleoyl-CoA; PA(15:0/15:0); PG(16:0/16:0); PGP(15:0/15:0); Phosphate; Pyrophosphate; Tetradecanoyl-CoA ; Water

Summary:
Cardiolipin (CL) is an important component of the inner mitochondrial membrane where it constitutes about 20% of the total lipid composition. It is essential for the optimal function of numerous enzymes that are involved in mitochondrial energy metabolism (Wikipedia). Cardiolipin biosynthesis occurs mainly in the mitochondria, but there also exists an alternative synthesis route for CDP-diacylglycerol that takes place in the endoplasmic reticulum. This second route may supplement this pathway. All membrane-localized enzymes are coloured dark green in the image. First, dihydroxyacetone phosphate (or glycerone phosphate) from glycolysis is used by the cytosolic enzyme glycerol-3-phosphate dehydrogenase [NAD(+)] to synthesize sn-glycerol 3-phosphate. Second, the mitochondrial outer membrane enzyme glycerol-3-phosphate acyltransferase esterifies an acyl-group to the sn-1 position of sn-glycerol 3-phosphate to form 1-acyl-sn-glycerol 3-phosphate (lysophosphatidic acid or LPA). Third, the enzyme 1-acyl-sn-glycerol-3-phosphate acyltransferase converts LPA into phosphatidic acid (PA or 1,2-diacyl-sn-glycerol 3-phosphate) by esterifying an acyl-group to the sn-2 position of the glycerol backbone. PA is then transferred to the inner mitochondrial membrane to continue cardiolipin synthesis. Fourth, magnesium-dependent phosphatidate cytidylyltransferase catalyzes the conversion of PA into CDP-diacylglycerol. Fifth, CDP-diacylglycerol--glycerol-3-phosphate 3-phosphatidyltransferase synthesizes phosphatidylglycerophosphate (PGP). Sixth, phosphatidylglycerophosphatase and protein-tyrosine phosphatase dephosphorylates PGP to form phosphatidylglycerol (PG). Last, cardiolipin synthase catalyzes the synthesis of cardiolipin by transferring a phosphatidyl group from a second CDP-diacylglycerol to PG. It requires a divalent metal cation cofactor.